Terpenoid backbone biosynthesis - Salmonella enterica subsp. enterica serovar Typhimurium DT104
KEGG pathway send00900
Organism: Salmonella enterica subsp. enterica serovar Typhimurium DT104 (Prokaryotes > Bacteria > Enterobacteria > Salmonella)
Derived from the reference map by orthology, which does not show that the pathway is active here.
Class: Metabolism > Metabolism of terpenoids and polyketides

C5 isoprenoid biosynthesis, non-mevalonate pathway (module M00096, complete in this genome):
Step 1: D-Glyceraldehyde 3-phosphate + Pyruvate <=> 1-Deoxy-D-xylulose 5-phosphate. Pyruvate + D-Glyceraldehyde 3-phosphate <=> 1-Deoxy-D-xylulose 5-phosphate + CO2 (R05636, EC 2.2.1.7). Catalysed by 1-deoxy-D-xylulose-5-phosphate synthase: dxs (DT104_04671).
Step 2: 1-Deoxy-D-xylulose 5-phosphate => 2-C-Methyl-D-erythritol 4-phosphate. 2-C-Methyl-D-erythritol 4-phosphate + NADP+ <=> 1-Deoxy-D-xylulose 5-phosphate + NADPH + H+ (R05688, EC 1.1.1.267). Catalysed by 1-deoxy-D-xylulose-5-phosphate reductoisomerase: dxr (DT104_02251).
Step 3: 2-C-Methyl-D-erythritol 4-phosphate => 4-(Cytidine 5'-diphospho)-2-C-methyl-D-erythritol. 2-C-Methyl-D-erythritol 4-phosphate + CTP <=> 4-(Cytidine 5'-diphospho)-2-C-methyl-D-erythritol + Diphosphate (R05633, EC 2.7.7.60). Catalysed by 2-C-methyl-D-erythritol 4-phosphate cytidylyltransferase: ispD (DT104_29281).
Step 4: 4-(Cytidine 5'-diphospho)-2-C-methyl-D-erythritol => 2-Phospho-4-(cytidine 5'-diphospho)-2-C-methyl-D-erythritol. 4-(Cytidine 5'-diphospho)-2-C-methyl-D-erythritol + ATP <=> 2-Phospho-4-(cytidine 5'-diphospho)-2-C-methyl-D-erythritol + ADP (R05634, EC 2.7.1.148). Catalysed by 4-diphosphocytidyl-2-C-methyl-D-erythritol kinase: ipk (DT104_17471).
Step 5: 2-Phospho-4-(cytidine 5'-diphospho)-2-C-methyl-D-erythritol => 2-C-Methyl-D-erythritol 2,4-cyclodiphosphate. 2-Phospho-4-(cytidine 5'-diphospho)-2-C-methyl-D-erythritol <=> 2-C-Methyl-D-erythritol 2,4-cyclodiphosphate + CMP (R05637, EC 4.6.1.12). Catalysed by 2-C-methyl-D-erythritol 2,4-cyclodiphosphate synthase: ispF (DT104_29271).
Step 6: 2-C-Methyl-D-erythritol 2,4-cyclodiphosphate => 1-Hydroxy-2-methyl-2-butenyl 4-diphosphate. 2-C-Methyl-D-erythritol 2,4-cyclodiphosphate + 2 Reduced ferredoxin <=> 1-Hydroxy-2-methyl-2-butenyl 4-diphosphate + H2O + 2 Oxidized ferredoxin (R08689, EC 1.17.7.1). Catalysed by (E)-4-hydroxy-3-methylbut-2-enyl-diphosphate synthase: gcpE (DT104_25751). Alternatively: 1-Hydroxy-2-methyl-2-butenyl 4-diphosphate + H2O + Oxidized flavodoxin <=> 2-C-Methyl-D-erythritol 2,4-cyclodiphosphate + Reduced flavodoxin (R10859, EC 1.17.7.3). Catalysed by (E)-4-hydroxy-3-methylbut-2-enyl-diphosphate synthase: gcpE.
Step 7: 1-Hydroxy-2-methyl-2-butenyl 4-diphosphate => Isopentenyl diphosphate. 1-Hydroxy-2-methyl-2-butenyl 4-diphosphate + 2 Reduced ferredoxin + 2 H+ <=> Isopentenyl diphosphate + 2 Oxidized ferredoxin + H2O (R05884, EC 1.17.7.4). Catalysed by 4-hydroxy-3-methylbut-2-en-1-yl diphosphate reductase: lytB (DT104_00501).
Step 8: Isopentenyl diphosphate <=> Dimethylallyl diphosphate (R01123, EC 5.3.3.2). Catalysed by isopentenyl-diphosphate Delta-isomerase: idi (DT104_30351).

C10-C20 isoprenoid biosynthesis, bacteria (module M00364, complete in this genome):
Step 1: Dimethylallyl diphosphate + Isopentenyl diphosphate => Geranyl diphosphate. Dimethylallyl diphosphate + Isopentenyl diphosphate <=> Diphosphate + Geranyl diphosphate (R01658, EC 2.5.1.1). Catalysed by farnesyl diphosphate synthase: ispA (DT104_04681).
Step 2: Geranyl diphosphate + Isopentenyl diphosphate => trans,trans-Farnesyl diphosphate. Geranyl diphosphate + Isopentenyl diphosphate <=> Diphosphate + trans,trans-Farnesyl diphosphate (R02003, EC 2.5.1.10). Catalysed by farnesyl diphosphate synthase: ispA.
Step 3: trans,trans-Farnesyl diphosphate + Isopentenyl diphosphate => Geranylgeranyl diphosphate. Reaction R02061. No gene is listed for this step.

Further reactions:
- Acetyl-CoA <=> Acetoacetyl-CoA. 2 Acetyl-CoA <=> CoA + Acetoacetyl-CoA (R00238, EC 2.3.1.9). Catalysed by acetyl-CoA C-acetyltransferase: yqeF (DT104_30161).
- trans-Anhydromevalonate 5-phosphate => Isopentenyl phosphate. trans-Anhydromevalonate 5-phosphate <=> Isopentenyl phosphate + CO2 (R12895, EC 4.1.1.126). Catalysed by flavin prenyltransferase: ubiX (DT104_24121), DT104_29191.
- 1-Hydroxy-2-methyl-2-butenyl 4-diphosphate => Dimethylallyl diphosphate. Dimethylallyl diphosphate + 2 Oxidized ferredoxin + H2O <=> 1-Hydroxy-2-methyl-2-butenyl 4-diphosphate + 2 Reduced ferredoxin + 2 H+ (R08210, EC 1.17.7.4). Catalysed by 4-hydroxy-3-methylbut-2-en-1-yl diphosphate reductase: lytB.
- trans,trans-Farnesyl diphosphate => di-trans,poly-cis-Undecaprenyl diphosphate. trans,trans-Farnesyl diphosphate + 8 Isopentenyl diphosphate <=> di-trans,poly-cis-Undecaprenyl diphosphate + 8 Diphosphate (R06447, EC 2.5.1.31). Catalysed by undecaprenyl diphosphate synthase: DT104_02261.
- trans,trans-Farnesyl diphosphate => all-trans-Octaprenyl diphosphate. trans,trans-Farnesyl diphosphate + 5 Isopentenyl diphosphate <=> all-trans-Octaprenyl diphosphate + 5 Diphosphate (R09248, EC 2.5.1.90). Catalysed by octaprenyl-diphosphate synthase: ispB (DT104_32981).

Modules complete in this genome:
- C10-C20 isoprenoid biosynthesis, bacteria (M00364)
- C5 isoprenoid biosynthesis, non-mevalonate pathway (M00096)
